KBase model GCF_000165485.1: Vitamin B6 metabolism
Organism: Allostigmatella aurantiaca DW4/3-1
11 reactions and 8 genes.
The model file names no subsystems; reactions are grouped by the subsystem or pathway that their identifiers have in BiGG, VMH, KEGG or MetaCyc, so a group may be only a fragment of its pathway.

- 1-deoxy-D-xylulose5-phosphate + 3-Amino-2-oxopropyl phosphate → 2 H2O + Phosphate + H+ + Pyridoxine phosphate in the cytosol. pyridoxine 5'-phosphate synthase (EC 2.6.99.2), encoded by STAUR_RS23310.
- ATP + Pyridoxol ⇌ ADP + H+ + Pyridoxine phosphate in the cytosol. ATP:pyridoxine 5'-phosphotransferase (EC 2.7.1.-, 2.7.1.35), encoded by STAUR_RS00300.
- O2 + Pyridoxine phosphate → Pyridoxal phosphate + H2O2 in the cytosol. Pyridoxine 5-phosphate:oxygen oxidoreductase (deaminating) (EC 1.4.3.5), encoded by STAUR_RS09495.
- ATP + Pyridoxal ⇌ ADP + Pyridoxal phosphate + H+ in the cytosol. ATP:pyridoxal 5'-phosphotransferase (EC 2.7.1.35), encoded by STAUR_RS00300.
- H2O + NAD + D-Erythrose4-phosphate → NADH + 2 H+ + 4-Phosphoerythronate in the cytosol. D-erythrose 4-phosphate:NAD+ oxidoreductase (EC 1.2.1.72), encoded by STAUR_RS25785.
- NAD + 4-(Phosphonooxy)-threonine ⇌ NADH + H+ + 2-Amino-3-oxo-4-phosphonooxybutyrate in the cytosol. NAD-dependent threonine 4-phosphate dehydrogenase (EC 1.1.1.262), encoded by STAUR_RS38820.
- H2O + 4-(Phosphonooxy)-threonine → Phosphate + 4-Hydroxy-L-threonine in the cytosol. O-Phospho-4-hydroxy-L-threonine phospho-lyase (adding water) (EC 4.2.3.1), encoded by STAUR_RS19420 and STAUR_RS29820.
- ATP + PM ⇌ ADP + H+ + Pyridoxamine phosphate in the cytosol. ATP:pyridoxal 5'-phosphotransferase (EC 2.7.1.35), encoded by STAUR_RS00300.
- H2O + O2 + Pyridoxamine phosphate → NH3 + Pyridoxal phosphate + H2O2 in the cytosol. Pyridoxamine-5'-phosphate:oxygen oxidoreductase (deaminating) (EC 1.4.3.5), encoded by STAUR_RS09495.
- 2-Oxoglutarate + 4-(Phosphonooxy)-threonine ⇌ L-Glutamate + 2-Oxo-3-hydroxy-4-phosphobutanoate in the cytosol. O-Phospho-4-hydroxy-L-threonine:2-oxoglutarate aminotransferase (EC 2.6.1.52), encoded by STAUR_RS28150.
- L-Glutamine + Glyceraldehyde3-phosphate + D-Ribulose5-phosphate → 3 H2O + Phosphate + Pyridoxal phosphate + L-Glutamate + H+ in the cytosol. Pyridoxal 5-phosphate synthase, no gene assigned.